Cardiolipin Biosynthesis CL(8:0/14:0/i-14:0/25:0) (SMP0674584)

Organism: Rattus norvegicus
Category: Metabolite Pathway / Metabolic
Propagated by homology from SMP0230378

Description:
Cardiolipin (CL) is an important component of the inner mitochondrial membrane where it constitutes about 20% of the total lipid composition. It is essential for the optimal function of numerous enzymes that are involved in mitochondrial energy metabolism (Wikipedia). Cardiolipin biosynthesis occurs mainly in the mitochondria, but there also exists an alternative synthesis route for CDP-diacylglycerol that takes place in the endoplasmic reticulum. This second route may supplement this pathway. All membrane-localized enzymes are coloured dark green in the image. First, dihydroxyacetone phosphate (or glycerone phosphate) from glycolysis is used by the cytosolic enzyme glycerol-3-phosphate dehydrogenase [NAD(+)] to synthesize sn-glycerol 3-phosphate. Second, the mitochondrial outer membrane enzyme glycerol-3-phosphate acyltransferase esterifies an acyl-group to the sn-1 position of sn-glycerol 3-phosphate to form 1-acyl-sn-glycerol 3-phosphate (lysophosphatidic acid or LPA). Third, the enzyme 1-acyl-sn-glycerol-3-phosphate acyltransferase converts LPA into phosphatidic acid (PA or 1,2-diacyl-sn-glycerol 3-phosphate) by esterifying an acyl-group to the sn-2 position of the glycerol backbone. PA is then transferred to the inner mitochondrial membrane to continue cardiolipin synthesis. Fourth, magnesium-dependent phosphatidate cytidylyltransferase catalyzes the conversion of PA into CDP-diacylglycerol. Fifth, CDP-diacylglycerol--glycerol-3-phosphate 3-phosphatidyltransferase synthesizes phosphatidylglycerophosphate (PGP). Sixth, phosphatidylglycerophosphatase and protein-tyrosine phosphatase dephosphorylates PGP to form phosphatidylglycerol (PG). Last, cardiolipin synthase catalyzes the synthesis of cardiolipin by transferring a phosphatidyl group from a second CDP-diacylglycerol to PG. It requires a divalent metal cation cofactor.

References:
PMID 15057822, PMID 22673903, PMID 15489334, PMID 15632090